Path2Models BMID000000141595: Cysteine and methionine metabolism
Organism: Nitratifractor salsuginis (strain DSM 16511 / JCM 12458 / E9I37-1)
31 reactions and 33 genes.
The model assigns no subsystems; reactions are grouped by the KEGG pathway of their KEGG reaction, so a group may be only a fragment of its pathway. Arrows are two-way because the pipeline did not curate directions.

1. ATP:L-aspartate 4-phosphotransferase, EC 2.7.2.4
   ATP + L-aspartate(1-) <-> 4-phosphonato-L-aspartic acid(2-) + ADP  (intracellular)
   Genes: Nitsa_0638 or MetaCyc_GHWN_659_MONOMER

2. L-Aspartate-4-semialdehyde:NADP+ oxidoreductase (phosphorylating), EC 1.2.1.11
   H(+) + 4-phosphonato-L-aspartic acid(2-) + NADPH <-> L-aspartate 4-semialdehyde + NADP(+) + phosphate  (intracellular)
   Genes: Nitsa_1012 or MetaCyc_GHWN_1039_MONOMER

3. L-Homoserine:NAD+ oxidoreductase, EC 1.1.1.3
   H(+) + NADH(2-) + L-aspartate 4-semialdehyde <-> L-homoserine zwitterion + NAD(+)  (intracellular)
   Genes: Nitsa_1850

4. L-homoserine:NADP+ oxidoreductase, EC 1.1.1.3
   H(+) + L-aspartate 4-semialdehyde + NADPH <-> L-homoserine zwitterion + NADP(+)  (intracellular)
   Genes: Nitsa_1850 or MetaCyc_GHWN_1889_MONOMER

5. Acetyl-CoA:L-homoserine O-acetyltransferase, EC 2.3.1.31
   CoA + O-acetyl-L-homoserine zwitterion <-> acetyl-CoA(4-) + L-homoserine zwitterion  (intracellular)
   Genes: Nitsa_0428 or MetaCyc_GHWN_442_MONOMER

6. acetyl-CoA:L-serine O-acetyltransferase, EC 2.3.1.30
   CoA + O-acetyl-L-serine zwitterion <-> acetyl-CoA(4-) + L-serine  (intracellular)
   Genes: Nitsa_1041 or MetaCyc_GHWN_1068_MONOMER

7. Methylthioadenosine methylthioribohydrolase, EC 3.2.2.16, 3.2.2.9
   adenine + 5-S-methyl-5-thio-alpha-D-ribofuranose <-> 5'-S-methyl-5'-thioadenosine + H2O  (intracellular)
   Genes: Nitsa_0796 or MetaCyc_GHWN_821_MONOMER

8. S-adenosylmethioninamine:putrescine 3-aminopropyltransferase, EC 2.5.1.16
   H(+) + spermidine(3+) + 5'-S-methyl-5'-thioadenosine <-> putrescine + S-adenosylmethioninaminium  (intracellular)
   Genes: Nitsa_0030

9. S-adenosylmethioninamine:spermidine 3-aminopropyltransferase, EC 2.5.1.16, 2.5.1.22
   H(+) + 5'-S-methyl-5'-thioadenosine + spermine(4+) <-> spermidine(3+) + S-adenosylmethioninaminium  (intracellular)
   Genes: Nitsa_0030 or MetaCyc_GHWN_30_MONOMER

10. S-adenosyl-L-methionine carboxy-lyase [(5-deoxy-5-adenosyl)(3-aminopropyl)methylsulfonium-forming], EC 4.1.1.50
   H(+) + S-adenosyl-L-methionine <-> CO(2) + S-adenosylmethioninaminium  (intracellular)

11. L-cystathionine L-homocysteine-lyase (deaminating; pyruvate-forming), EC 4.4.1.8
   H2O + L-cystathionine dizwitterion <-> homocysteine zwitterion + NH4(+) + pyruvate  (intracellular)
   Genes: Nitsa_2011

12. 5-Methyltetrahydrofolate:L-homocysteine S-methyltransferase, EC 2.1.1.13, 2.1.1.14
   L-methionine zwitterion + (6S)-5,6,7,8-tetrahydrofolate <-> homocysteine zwitterion + 5-methyltetrahydrofolate(2-)  (intracellular)
   Genes: Nitsa_0482 or Nitsa_1103 or MetaCyc_GHWN_498_MONOMER

13. 5-Methyltetrahydropteroyltri-L-glutamate:L-homocysteine S-methyltransferase, EC 2.1.1.14
   homocysteine zwitterion + 5-methyltetrahydropteroyltri-L-glutamate(4-) <-> tetrahydropteroyltri-L-glutamate(4-) + L-methionine zwitterion  (intracellular)
   Genes: Nitsa_1103 or Nitsa_0482 or MetaCyc_GHWN_1133_MONOMER

14. ATP:L-methionine S-adenosyltransferase, EC 2.5.1.6
   H2O + ATP + L-methionine zwitterion <-> diphosphate(3-) + S-adenosyl-L-methionine + phosphate  (intracellular)
   Genes: Nitsa_0298 or MetaCyc_GHWN_312_MONOMER

15. S-Adenosyl-L-methionine:DNA (cytosine-5-)-methyltransferase, EC 2.1.1.37
   H(+) + a DNA 5-methylcytosine + S-adenosyl-L-homocysteine <-> DNA-Cytosines + S-adenosyl-L-methionine  (intracellular)
   Genes: Nitsa_1180 or Nitsa_1823 or MetaCyc_GHWN_1211_MONOMER

16. S-Adenosyl-L-methionine:L-homocysteine S-methyltransferase, EC 2.1.1.-, 2.1.1.10
   H(+) + S-adenosyl-L-homocysteine + L-methionine zwitterion <-> homocysteine zwitterion + S-adenosyl-L-methionine  (intracellular)
   Genes: Nitsa_0482 or Nitsa_1103

17. S-(5-deoxy-D-ribos-5-yl)-L-homocysteine homocysteine-lyase [(4S)-4,5-dihydroxypentan-2,3-dione-forming], EC 4.4.1.21
   homocysteine zwitterion + (S)-4,5-dihydroxypentane-2,3-dione <-> S-(5-deoxy-D-ribos-5-yl)-L-homocysteine zwitterion  (intracellular)
   Genes: Nitsa_1692 or MetaCyc_GHWN_1729_MONOMER

18. S-Adenosyl-L-homocysteine homocysteinylribohydrolase, EC 3.2.2.9
   adenine + S-(5-deoxy-D-ribos-5-yl)-L-homocysteine zwitterion <-> S-adenosyl-L-homocysteine + H2O  (intracellular)
   Genes: Nitsa_0796 or MetaCyc_GHWN_821_MONOMER

19. O-acetyl-L-homoserine:hydrogen sulfide S-(3-amino-3-carboxypropyl)transferase, EC 2.5.1.49, 4.2.99.10, 4.2.99.8
   O-acetyl-L-homoserine zwitterion + hydrogen sulfide <-> homocysteine zwitterion + acetate  (intracellular)
   Genes: Nitsa_0427 or MetaCyc_GHWN_441_MONOMER

20. O3-acetyl-L-serine:hydrogen-sulfide 2-amino-2-carboxyethyltransferase, EC 2.5.1.47, 2.5.1.49, 2.5.1.65, 4.2.99.8
   acetate + L-cysteine zwitterion <-> O-acetyl-L-serine zwitterion + hydrogen sulfide  (intracellular)
   Genes: Nitsa_0153 or MetaCyc_GHWN_166_MONOMER

21. O3-Acetyl-L-serine acetate-lyase (adding hydrogen sulfide), EC 2.5.1.47, 2.5.1.48
   H(+) + S-sulfo-L-cysteine + acetate <-> trioxidosulfanidosulfate(1-) + O-acetyl-L-serine zwitterion  (intracellular)
   Genes: MetaCyc_GHWN_166_MONOMER

22. O-acetyl-L-homoserine acetate-lyase (L-homocysteine forming), EC 2.5.1.49
   H(+) + thioredoxin + trioxidosulfanidosulfate(1-) + O-acetyl-L-homoserine zwitterion <-> homocysteine zwitterion + thioredoxin disulfide + acetate + HSO(3)(-)  (intracellular)
   Genes: Nitsa_0427

23. Trimethylaminoacetate:L-homosysteine S-methyltransferase, EC 2.1.1.5
   homocysteine zwitterion + betaine <-> N,N-dimethylglycine zwitterion + L-methionine zwitterion  (intracellular)
   Genes: Nitsa_0482 or Nitsa_1103

24. N-Formyl-L-methionine amidohydrolase, EC 3.5.1.31
   H2O + N-formyl-L-methioninate <-> formate + L-methionine zwitterion  (intracellular)
   Genes: MetaCyc_GHWN_1793_MONOMER

25. L-Cysteine hydrogen-sulfide-lyase (deaminating; pyruvate-forming), EC 4.1.99.1, 4.4.1.1, 4.4.1.8
   H2O + L-cysteine zwitterion <-> H(+) + NH4(+) + pyruvate + hydrogen sulfide  (intracellular)
   Genes: Nitsa_2011

26. L-Cystine L-Cysteine-lyase (deaminating), EC 4.4.1.1, 4.4.1.8
   H2O + L-cystine zwitterion <-> NH4(+) + pyruvate + 3-disulfanyl-L-alanine zwitterion  (intracellular)
   Genes: Nitsa_2011

27. L-cysteate:2-oxoglutarate aminotransferase, EC 2.6.1.1
   2-oxoglutarate + L-cysteate(1-) <-> 3-sulfonatopyruvate(2-) + L-glutamate  (intracellular)
   Genes: Nitsa_1490 or MetaCyc_GHWN_1521_MONOMER

28. 3-sulfino-L-alanine:2-oxoglutarate aminotransferase, EC 2.6.1.-, 2.6.1.1
   2-oxoglutarate + 3-sulfino-L-alanine <-> 3-sulfinyl-pyruvate + L-glutamate  (intracellular)
   Genes: Nitsa_1490

29. L-Cysteine:2-oxoglutarate aminotransferase, EC 2.6.1.1, 2.6.1.3
   2-oxoglutarate + L-cysteine zwitterion <-> 3-mercaptopyruvate + L-glutamate  (intracellular)
   Genes: Nitsa_1490

30. L-cysteine:2-oxoglutarate aminotransferase, EC 2.6.1.1
   2-oxoglutarate + L-cysteine zwitterion <-> 3-mercaptopyruvate + glutamate(1-)  (intracellular)
   Genes: Nitsa_1490

31. 5-Methylthio-5-deoxy-D-ribose-1-phosphate ketol-isomerase, EC 5.3.1.23
   S-methyl-5-thio-alpha-D-ribose 1-phosphate(2-) <-> S-methyl-5-thio-D-ribulose 1-phosphate(2-)  (intracellular)

Genes: Nitsa_0638, MetaCyc_GHWN_659_MONOMER, Nitsa_1012, MetaCyc_GHWN_1039_MONOMER, Nitsa_1850, MetaCyc_GHWN_1889_MONOMER, Nitsa_0796, MetaCyc_GHWN_821_MONOMER, Nitsa_0030, Nitsa_0482, Nitsa_1103, MetaCyc_GHWN_498_MONOMER, Nitsa_2011, MetaCyc_GHWN_1133_MONOMER, Nitsa_0298, MetaCyc_GHWN_312_MONOMER, Nitsa_1180, Nitsa_1823, MetaCyc_GHWN_1211_MONOMER, Nitsa_1692, MetaCyc_GHWN_1729_MONOMER, Nitsa_0153, MetaCyc_GHWN_166_MONOMER, Nitsa_1041, MetaCyc_GHWN_1068_MONOMER, Nitsa_1490, MetaCyc_GHWN_1521_MONOMER, Nitsa_0428, MetaCyc_GHWN_442_MONOMER, Nitsa_0427, MetaCyc_GHWN_441_MONOMER, MetaCyc_GHWN_30_MONOMER, MetaCyc_GHWN_1793_MONOMER